Cardiolipin Biosynthesis CL(18:2(9Z,12Z)/16:0/16:0/14:0) (PW300094)

Organism: Mus musculus
Category: Metabolic
Propagated by homology from PW218529

Summary
Cardiolipin (CL) is an important component of the inner mitochondrial membrane where it constitutes about 20% of the total lipid composition. It is essential for the optimal function of numerous enzymes that are involved in mitochondrial energy metabolism (Wikipedia). Cardiolipin biosynthesis occurs mainly in the mitochondria, but there also exists an alternative synthesis route for CDP-diacylglycerol that takes place in the endoplasmic reticulum. This second route may supplement this pathway. All membrane-localized enzymes are coloured dark green in the image. First, dihydroxyacetone phosphate (or glycerone phosphate) from glycolysis is used by the cytosolic enzyme glycerol-3-phosphate dehydrogenase [NAD(+)] to synthesize sn-glycerol 3-phosphate. Second, the mitochondrial outer membrane enzyme glycerol-3-phosphate acyltransferase esterifies an acyl-group to the sn-1 position of sn-glycerol 3-phosphate to form 1-acyl-sn-glycerol 3-phosphate (lysophosphatidic acid or LPA). Third, the enzyme 1-acyl-sn-glycerol-3-phosphate acyltransferase converts LPA into phosphatidic acid (PA or 1,2-diacyl-sn-glycerol 3-phosphate) by esterifying an acyl-group to the sn-2 position of the glycerol backbone. PA is then transferred to the inner mitochondrial membrane to continue cardiolipin synthesis. Fourth, magnesium-dependent phosphatidate cytidylyltransferase catalyzes the conversion of PA into CDP-diacylglycerol. Fifth, CDP-diacylglycerol--glycerol-3-phosphate 3-phosphatidyltransferase synthesizes phosphatidylglycerophosphate (PGP). Sixth, phosphatidylglycerophosphatase and protein-tyrosine phosphatase dephosphorylates PGP to form phosphatidylglycerol (PG). Last, cardiolipin synthase catalyzes the synthesis of cardiolipin by transferring a phosphatidyl group from a second CDP-diacylglycerol to PG. It requires a divalent metal cation cofactor.

Reactions among these elements
1. Cytidine triphosphate + PA(18:2(9Z,12Z)/16:0) => Pyrophosphate + CDP-DG(18:2(9Z,12Z)/16:0); enzyme: Phosphatidate cytidylyltransferase 2 (Cds2)
2. Dihydroxyacetone phosphate + NADH => Glycerol 3-phosphate + NAD; enzyme: Glycerol-3-phosphate dehydrogenase [NAD(+)], cytoplasmic (Gpd1)
3. CDP-DG(18:2(9Z,12Z)/16:0) + Glycerol 3-phosphate => PGP(18:2(9Z,12Z)/16:0) + Cytidine monophosphate; enzyme: CDP-diacylglycerol--glycerol-3-phosphate 3-phosphatidyltransferase, mitochondrial (Pgs1)
4. Linoleoyl-CoA + Glycerol 3-phosphate => Coenzyme A + LysoPA(18:2(9Z,12Z)/0:0); enzyme: Glycerol-3-phosphate acyltransferase (Gpam), glycerol-3-phosphate acyltransferase

Proteins
Glycerol-3-phosphate dehydrogenase [NAD(+)], cytoplasmic (Gpd1, P13707); Glycerol-3-phosphate dehydrogenase [NAD(+)], cytoplasmic (Gpd1, Q5DTS5); 1-Acyl-sn-glycerol-3-phosphate acyltransferase epsilon (Agpat5, Q9D1E8); 1-acyl-sn-glycerol-3-phosphate acyltransferase epsilon (Agpat5, Q8CGN6); Phosphatidate cytidylyltransferase 2 (Cds2, Q99L43); Phosphatidate cytidylyltransferase 2 (Cds2, Q6NSU1); CDP-diacylglycerol--glycerol-3-phosphate 3-phosphatidyltransferase, mitochondrial (Pgs1, Q8BHF7); CDP-diacylglycerol--glycerol-3-phosphate 3-phosphatidyltransferase, mitochondrial (Pgs1, Q8R4R7); Phosphatidylglycerophosphatase and protein-tyrosine phosphatase 1 (Ptpmt1, Q66GT5); Phosphatidylglycerophosphatase and protein-tyrosine phosphatase 1 (Ptpmt1, Q9D622); Glycerol-3-phosphate acyltransferase; Cardiolipin synthase

Genes in the diagram
Gpam, Crls1

Metabolites
CDP-DG(16:0/14:0); CDP-DG(18:2(9Z,12Z)/16:0); Coenzyme A; Cytidine monophosphate; Cytidine triphosphate; Dihydroxyacetone phosphate; Glycerol 3-phosphate; Hydrogen Ion; Linoleoyl-CoA; LysoPA(18:2(9Z,12Z)/0:0); NAD; NADH; PA(18:2(9Z,12Z)/16:0); PG(16:0/16:0); PGP(18:2(9Z,12Z)/16:0); Phosphate; Pyrophosphate; Water